AGORA 1.03 Brevundimonas diminuta 470-4: Methionine and cysteine metabolism
Organism: Brevundimonas diminuta 470-4
23 reactions and 19 genes.

1. Methyltransferase (5MTHCYST)
   5 Methyltetrahydropteroyltri L glutamate + S-Adenosyl-L-homocysteine + H+ <=> S-Adenosyl-L-methionine + Tetrahydropteroyltri L glutamate  (cytosol)
   Genes: g.29103.CDS.2443

2. Adenosylhomocysteinase (AHC)
   S-Adenosyl-L-homocysteine + H2O <=> Adenosine + L-homocysteine  (cytosol)
   Genes: g.29103.CDS.1519 or g.29103.CDS.77

3. O-Acetyl-L-homoserine acetate-lyase (AHSERL3)
   O-Acetyl-L-homoserine + Reduced thioredoxin + thiosulfate(2-) <=> acetate + H+ + L-homocysteine + Sulfite + Oxidized thioredoxin  (cytosol)
   Genes: 1035191.3.peg.586

4. cysteine synthase (Thiosulfate) (CYSS3r)
   O-Acetyl-L-serine + Reduced thioredoxin + thiosulfate(2-) <=> acetate + L-cysteine + H+ + Sulfite + Oxidized thioredoxin  (cytosol)
   Genes: 1035191.3.peg.2796 or 1035191.3.peg.2994

5. Cysteine Desulfhydrase (CYSDS), EC 4.4.1.1, 4.4.1.28, 4.4.1.8
   L-cysteine + H2O => Hydrogen sulfide + Ammonium + pyruvate  (cytosol)
   Genes: g.29103.CDS.1229

6. O-acetylhomoserine (thiol)-lyase (AHSERL2), EC 2.5.1.49
   O-Acetyl-L-homoserine + Hydrogen sulfide => acetate + H+ + L-homocysteine  (cytosol)
   Genes: 1035191.3.peg.586

7. Cystathionine Beta-Synthase (CYSTS), EC 4.2.1.22
   L-homocysteine + L-serine => L-cystathionine + H2O  (cytosol)
   Genes: 1035191.3.peg.1502

8. Cystathionine G-Lyase (CYSTGL), EC 4.4.1.1
   L-cystathionine + H2O => 2-Oxobutanoate + L-cysteine + Ammonium  (cytosol)
   Genes: g.29103.CDS.1229

9. O-succinylhomoserine lyase (elimination), reversible (SHSL4r), EC 2.5.1.48, 4.2.99.9, 4.3.1
   H2O + O-Succinyl-L-homoserine <=> 2-Oxobutanoate + H+ + Ammonium + Succinate  (cytosol)
   Genes: g.29103.CDS.2031

10. O-succinylhomoserine lyase reversible (SHSL1r)
   L-cysteine + O-Succinyl-L-homoserine <=> L-cystathionine + H+ + Succinate  (cytosol)
   Genes: 1035191.3.peg.2718

11. cystathionine b-lyase (CYSTL), EC 4.4.1.8
   L-cystathionine + H2O => L-homocysteine + Ammonium + pyruvate  (cytosol)
   Genes: 1035191.3.peg.2201

12. Methionine Synthase (METS), EC 2.1.1.13
   5-Methyltetrahydrofolate + L-homocysteine => H+ + L-methionine + 5,6,7,8-Tetrahydrofolate  (cytosol)
   Genes: 1035191.3.peg.805 or 1035191.3.peg.806

13. Methionine Adenosyltransferase (METAT), EC 2.5.1.6
   ATP + H2O + L-methionine => S-Adenosyl-L-methionine + phosphate + Diphosphate  (cytosol)
   Genes: g.29103.CDS.120

14. 5 methyltetrahydropteroyltriglutamate homocysteine S methyltransferase (MTHPTGHM)
   5 Methyltetrahydropteroyltri L glutamate + L-homocysteine => L-methionine + Tetrahydropteroyltri L glutamate  (cytosol)
   Genes: 1035191.3.peg.2899

15. O-Acetyl-L-homoserine succinate-lyase (adding cysteine) (METB1), EC 2.5.1.48
   O-Acetyl-L-homoserine + L-cysteine => acetate + L-cystathionine + H+  (cytosol)
   Genes: 1035191.3.peg.2718

16. cysteine synthase (CYSS), EC 2.5.1.47, 2.5.1.65
   O-Acetyl-L-serine + Hydrogen sulfide => acetate + L-cysteine + H+  (cytosol)
   Genes: 1035191.3.peg.2796 or 1035191.3.peg.2994

17. O-succinylhomoserine lyase (H2S), irreversible (SHSL2), EC 2.5.1.-, 2.5.1.48
   Hydrogen sulfide + O-Succinyl-L-homoserine => H+ + L-homocysteine + Succinate  (cytosol)
   Genes: 1035191.3.peg.2718

18. S-adenosylhomocysteine nucleosidase reversible (AHCYSNS_r), EC 3.2.2.9
   S-Adenosyl-L-homocysteine + H2O <=> Adenine + S-Ribosyl-L-homocysteine  (cytosol)
   Genes: g.29103.CDS.1634 and g.29103.CDS.1634

19. ribosylhomocysteinase (RHC)
   H2O + S-Ribosyl-L-homocysteine => L-homocysteine + D-ribose  (cytosol)

20. S-ribosylhomocysteine cleavage enzyme (RHCCE), EC 4.4.1.21
   S-Ribosyl-L-homocysteine => 4,5-dihydroxy-2,3-pentanedione + L-homocysteine  (cytosol)

21. homoserine O-trans-acetylase (HSERTA), EC 2.3.1.31
   Acetyl-CoA + L-homoserine <=> O-Acetyl-L-homoserine + CoA  (cytosol)
   Genes: 1035191.3.peg.2717

22. 3-Mercaptopyruvate Sulfurtransferase (MCPST), EC 2.8.1.2
   hydrogen cyanide + 3-mercaptopyruvate => H+ + pyruvate + thiocyanate  (cytosol)
   Genes: g.29103.CDS.1399

23. Serine acetyltransferase (EC 2.3.1.30) (SERATi)
   Acetyl-CoA + L-serine => O-Acetyl-L-serine + CoA  (cytosol)
   Genes: 1035191.3.peg.1490

Genes: g.29103.CDS.2443, g.29103.CDS.1519, g.29103.CDS.77, g.29103.CDS.1634, 1035191.3.peg.586, g.29103.CDS.1229, 1035191.3.peg.2796, 1035191.3.peg.2994, 1035191.3.peg.2201, 1035191.3.peg.1502, 1035191.3.peg.2717, g.29103.CDS.1399, g.29103.CDS.120, 1035191.3.peg.2718, 1035191.3.peg.805, 1035191.3.peg.806, 1035191.3.peg.2899, 1035191.3.peg.1490, g.29103.CDS.2031